A KEGG organism pathway
Organism: Mycobacterium canettii CIPT 140010059 (Prokaryotes > Bacteria > Actinomycetota > Mycobacterium)
Genes are placed on KEGG's reference pathway by orthology. The organism may not use every step.
Only part of this genome's gene assignments is listed here.

[Genes]
MCAN_37391: conserved hypothetical protein [K01448; EC 3.5.1.28]
MCAN_39351: putative hydrolase [K01448; EC 3.5.1.28]
ppiA (MCAN_00081): putative iron-regulated peptidyl-prolyl cis-trans isomerase A PPIA (PPIase A) (rotamase A) [K03767; EC 5.2.1.8]
htrA (MCAN_12371): putative serine protease HTRA (DEGP protein) [K04771; EC 3.4.21.107]

Name of this pathway: Cationic antimicrobial peptide (CAMP) resistance - Mycobacterium canettii CIPT 140010059
KEGG pathway mce01503
Class: Human Diseases > Drug resistance: antimicrobial

Cationic antimicrobial peptides (CAMPs) play an important role in host defense against microbial infection and are key components of the innate immune response. These are found among all classes of life ranging from prokaryotes to humans. In addition to the natural peptides, thousands of synthetic variants have been produced. CAMPs weaken the integrity of the bacterial inner and outer membranes and subsequently kill bacterial cells. On the other hand, bacteria have developed a number of mechanisms against CAMPs. These resistance mechanisms include decreased affinity to CAMPs by substitution of anionic cell surface constituents with cationic molecules; biosynthesis and crosslinking of cell envelope components; external trapping mechanisms that bind or neutralize the CAMPs by direct secretion of proteins, or the release of CAMPs binding molecules from the host cell surface; membrane efflux pumps; and production of peptidases.
